One subsystem of AGORA2 Coprococcus nov ERR1022278, a genome-scale metabolic model of Coprococcus nov ERR1022278, version 2.01: 165 reactions and 18 genes (part 2 of 2).

87. anteisopentadecanoyl-phosphatidylserine decarboxylase, EC 4.1.1.65
   H+ + Phosphatidylserine (12-methyl-tetradecanoyl, anteiso-C15) => CO2 + Phosphatidylethanolamine (12-methyl-tetradecanoyl, anteiso-C15)  (cytosol)
   Genes: ERR1022278.contigs.RAST.CDS.397
   MetaNetX MNXR28693

88. anteisoheptadecanoyl-glycerol-3-phosphate O-acyltransferase, EC 2.3.1.15
   fa12coa,Anteiso-C17:0 CoA Anteisoheptadecanoyl-CoA + Glycerol 3-phosphate => 1-anteisoheptadecanoyl-sn-glycerol 3-phosphate (14-methyl-hexadecanoyl, anteiso-C17) + CoA  (cytosol)
   Genes: ERR1022278.contigs.RAST.CDS.2020 and ERR1022278.contigs.RAST.CDS.2058
   MetaNetX MNXR28663

89. anteisoheptadecanoyl-1-acylglycerol-3-phosphate O-acyltransferase, EC 2.3.1.51
   1-anteisoheptadecanoyl-sn-glycerol 3-phosphate (14-methyl-hexadecanoyl, anteiso-C17) + fa12coa,Anteiso-C17:0 CoA Anteisoheptadecanoyl-CoA => CoA + 1,2-dianteisoheptadecanoyl-sn-glycerol 3-phosphate (14-methyl-hexadecanoyl, anteiso-C17)  (cytosol)
   Genes: ERR1022278.contigs.RAST.CDS.1835 or ERR1022278.contigs.RAST.CDS.1604
   MetaNetX MNXR28671

90. anteisoheptadecanoyl-phosphatidate cytidylyltransferase, EC 2.7.7.41
   CTP + H+ + 1,2-dianteisoheptadecanoyl-sn-glycerol 3-phosphate (14-methyl-hexadecanoyl, anteiso-C17) => CDP-1,2-dianteisoheptadecanoylglycerol (14-methyl-hexadecanoyl, anteiso-C17) + Diphosphate  (cytosol)
   Genes: ERR1022278.contigs.RAST.CDS.2291
   MetaNetX MNXR80502

91. anteisoheptadecanoyl-CDPdiacylglycerolsn-glycerol-3-phosphate 3-phosphatidyltransferase, EC 2.7.8.5
   CDP-1,2-dianteisoheptadecanoylglycerol (14-methyl-hexadecanoyl, anteiso-C17) + Glycerol 3-phosphate => CMP + H+ + Phosphatidylglycerophosphate (14-methyl-hexadecanoyl, anteiso-C17)  (cytosol)
   Genes: ERR1022278.contigs.RAST.CDS.2163
   MetaNetX MNXR28717

92. anteisoheptadecanoyl-Phosphatidylglycerophosphate phosphohydrolase, EC 3.1.3.27
   H2O + Phosphatidylglycerophosphate (14-methyl-hexadecanoyl, anteiso-C17) => Phosphatidylglycerol (14-methyl-hexadecanoyl, anteiso-C17) + phosphate  (cytosol)
   Genes: ERR1022278.contigs.RAST.CDS.1274
   MetaNetX MNXR28723

93. anteisoheptadecanoyl-CDPdiacylglycerol-serine O-phosphatidyltransferase, EC 2.7.8.8
   CDP-1,2-dianteisoheptadecanoylglycerol (14-methyl-hexadecanoyl, anteiso-C17) + L-serine => CMP + H+ + Phosphatidylserine (14-methyl-hexadecanoyl, anteiso-C17)  (cytosol)
   Genes: ERR1022278.contigs.RAST.CDS.396
   MetaNetX MNXR28684

94. anteisoheptadecanoyl-phosphatidylserine decarboxylase, EC 4.1.1.65
   H+ + Phosphatidylserine (14-methyl-hexadecanoyl, anteiso-C17) => CO2 + Phosphatidylethanolamine (14-methyl-hexadecanoyl, anteiso-C17)  (cytosol)
   Genes: ERR1022278.contigs.RAST.CDS.397
   MetaNetX MNXR28690

95. isotetradecanoyl-glycerol-3-phosphate O-acyltransferase, EC 2.3.1.15
   Glycerol 3-phosphate + H+ + fa1coa,Iso-C14:0 CoA Isotetradecanoyl-CoA => 1-isotetradecanoyl-sn-glycerol 3-phosphate (12-methyl-tridecanoyl, iso-C14) + CoA  (cytosol)
   Genes: ERR1022278.contigs.RAST.CDS.2020 and ERR1022278.contigs.RAST.CDS.2058
   MetaNetX MNXR28664

96. isotetradecanoyl-1-acylglycerol-3-phosphate O-acyltransferase, EC 2.3.1.51
   1-isotetradecanoyl-sn-glycerol 3-phosphate (12-methyl-tridecanoyl, iso-C14) + fa1coa,Iso-C14:0 CoA Isotetradecanoyl-CoA => CoA + H+ + 1,2-diisotetradecanoyl-sn-glycerol 3-phosphate (12-methyl-tridecanoyl, iso-C14)  (cytosol)
   Genes: ERR1022278.contigs.RAST.CDS.1835 or ERR1022278.contigs.RAST.CDS.1604
   MetaNetX MNXR28673

97. isotetradecanoyl-phosphatidate cytidylyltransferase, EC 2.7.7.41
   CTP + H+ + 1,2-diisotetradecanoyl-sn-glycerol 3-phosphate (12-methyl-tridecanoyl, iso-C14) => CDP-1,2-diisotetradecanoylglycerol (12-methyl-tridecanoyl, iso-C14) + Diphosphate  (cytosol)
   Genes: ERR1022278.contigs.RAST.CDS.2291
   MetaNetX MNXR80503

98. isotetradecanoyl-CDPdiacylglycerolsn-glycerol-3-phosphate 3-phosphatidyltransferase, EC 2.7.8.5
   CDP-1,2-diisotetradecanoylglycerol (12-methyl-tridecanoyl, iso-C14) + Glycerol 3-phosphate => CMP + H+ + Phosphatidylglycerophosphate (12-methyltridecanoyl, iso-C14)  (cytosol)
   Genes: ERR1022278.contigs.RAST.CDS.2163
   MetaNetX MNXR28718

99. isotetradecanoyl-Phosphatidylglycerophosphate phosphohydrolase, EC 3.1.3.27
   H2O + Phosphatidylglycerophosphate (12-methyltridecanoyl, iso-C14) => Phosphatidylglycerol (12-methyltridecanoyl, iso-C14) + phosphate  (cytosol)
   Genes: ERR1022278.contigs.RAST.CDS.1274
   MetaNetX MNXR28724

100. isotetradecanoyl-CDPdiacylglycerol-serine O-phosphatidyltransferase, EC 2.7.8.8
   CDP-1,2-diisotetradecanoylglycerol (12-methyl-tridecanoyl, iso-C14) + L-serine => CMP + H+ + Phosphatidylserine (12-methyl-tridecanoyl, iso-C14)  (cytosol)
   Genes: ERR1022278.contigs.RAST.CDS.396
   MetaNetX MNXR28685

101. isotetradecanoyl-phosphatidylserine decarboxylase, EC 4.1.1.65
   H+ + Phosphatidylserine (12-methyl-tridecanoyl, iso-C14) => CO2 + Phosphatidylethanolamine (12-methyl-tridecanoyl, iso-C14)  (cytosol)
   Genes: ERR1022278.contigs.RAST.CDS.397
   MetaNetX MNXR28691

102. isopentadecanoyl-glycerol-3-phosphate O-acyltransferase, EC 2.3.1.15
   Glycerol 3-phosphate + H+ + fa3coa,Iso-C15:0 CoA Isopentadecanoyl-CoA => 1-isopentadecanoyl-sn-glycerol 3-phosphate (13-methyl-tetradecanoyl, iso-C15) + CoA  (cytosol)
   Genes: ERR1022278.contigs.RAST.CDS.2058 and ERR1022278.contigs.RAST.CDS.2020
   MetaNetX MNXR28665

103. isopentadecanoyl-1-acylglycerol-3-phosphate O-acyltransferase, EC 2.3.1.51
   1-isopentadecanoyl-sn-glycerol 3-phosphate (13-methyl-tetradecanoyl, iso-C15) + fa3coa,Iso-C15:0 CoA Isopentadecanoyl-CoA => CoA + H+ + 1,2-diisopentadecanoyl-sn-glycerol 3-phosphate (13-methyl-tetradecanoyl, iso-C15)  (cytosol)
   Genes: ERR1022278.contigs.RAST.CDS.1835 or ERR1022278.contigs.RAST.CDS.1604
   MetaNetX MNXR28674

104. isopentadecanoyl-phosphatidate cytidylyltransferase, EC 2.7.7.41
   CTP + H+ + 1,2-diisopentadecanoyl-sn-glycerol 3-phosphate (13-methyl-tetradecanoyl, iso-C15) => CDP-1,2-diisopentadecanoylglycerol (13-methyl-tetradecanoyl, iso-C15) + Diphosphate  (cytosol)
   Genes: ERR1022278.contigs.RAST.CDS.2291
   MetaNetX MNXR80504

105. isopentadecanoyl-CDPdiacylglycerolsn-glycerol-3-phosphate 3-phosphatidyltransferase, EC 2.7.8.5
   CDP-1,2-diisopentadecanoylglycerol (13-methyl-tetradecanoyl, iso-C15) + Glycerol 3-phosphate => CMP + H+ + Phosphatidylglycerophosphate (13-methyltetradecanoyl, iso-C15)  (cytosol)
   Genes: ERR1022278.contigs.RAST.CDS.2163
   MetaNetX MNXR28719

106. isopentadecanoyl-Phosphatidylglycerophosphate phosphohydrolase, EC 3.1.3.27
   H2O + Phosphatidylglycerophosphate (13-methyltetradecanoyl, iso-C15) => Phosphatidylglycerol (13-methyltetradecanoyl, iso-C15) + phosphate  (cytosol)
   Genes: ERR1022278.contigs.RAST.CDS.1274
   MetaNetX MNXR28725

107. isopentadecanoyl-CDPdiacylglycerol-serine O-phosphatidyltransferase, EC 2.7.8.8
   CDP-1,2-diisopentadecanoylglycerol (13-methyl-tetradecanoyl, iso-C15) + L-serine => CMP + H+ + Phosphatidylserine (13-methyl-tetradecanoyl, iso-C15)  (cytosol)
   Genes: ERR1022278.contigs.RAST.CDS.396
   MetaNetX MNXR28686

108. isopentadecanoyl-phosphatidylserine decarboxylase, EC 4.1.1.65
   H+ + Phosphatidylserine (13-methyl-tetradecanoyl, iso-C15) => CO2 + Phosphatidylethanolamine (13-methyl-tetradecanoyl, iso-C15)  (cytosol)
   Genes: ERR1022278.contigs.RAST.CDS.397
   MetaNetX MNXR28692

109. isohexadecanoyl-glycerol-3-phosphate O-acyltransferase, EC 2.3.1.15
   Glycerol 3-phosphate + H+ + fa6coa,Iso-C16:0 CoA Isohexadecanoyl-CoA => 1-isohexadecanoyl-sn-glycerol 3-phosphate (14-methyl-pentadecanoyl, iso-C16) + CoA  (cytosol)
   Genes: ERR1022278.contigs.RAST.CDS.2020 and ERR1022278.contigs.RAST.CDS.2058
   MetaNetX MNXR28667

110. isohexadecanoyl-1-acylglycerol-3-phosphate O-acyltransferase, EC 2.3.1.51
   1-isohexadecanoyl-sn-glycerol 3-phosphate (14-methyl-pentadecanoyl, iso-C16) + fa6coa,Iso-C16:0 CoA Isohexadecanoyl-CoA => CoA + H+ + 1,2-diisohexadecanoyl-sn-glycerol 3-phosphate (14-methyl-pentadecanoyl, iso-C16)  (cytosol)
   Genes: ERR1022278.contigs.RAST.CDS.1835 or ERR1022278.contigs.RAST.CDS.1604
   MetaNetX MNXR28676

111. isohexadecanoyl-phosphatidate cytidylyltransferase, EC 2.7.7.41
   CTP + H+ + 1,2-diisohexadecanoyl-sn-glycerol 3-phosphate (14-methyl-pentadecanoyl, iso-C16) => CDP-1,2-diisohexadecanoylglycerol (14-methyl-pentadecanoyl, iso-C16) + Diphosphate  (cytosol)
   Genes: ERR1022278.contigs.RAST.CDS.2291
   MetaNetX MNXR80506

112. isohexadecanoyl-CDPdiacylglycerolsn-glycerol-3-phosphate 3-phosphatidyltransferase, EC 2.7.8.5
   CDP-1,2-diisohexadecanoylglycerol (14-methyl-pentadecanoyl, iso-C16) + Glycerol 3-phosphate => CMP + H+ + Phosphatidylglycerophosphate (14-methylpentadecanoyl, iso-C16)  (cytosol)
   Genes: ERR1022278.contigs.RAST.CDS.2163
   MetaNetX MNXR28721

113. isohexadecanoyl-Phosphatidylglycerophosphate phosphohydrolase, EC 3.1.3.27
   H2O + Phosphatidylglycerophosphate (14-methylpentadecanoyl, iso-C16) => Phosphatidylglycerol (14-methylpentadecanoyl, iso-C16) + phosphate  (cytosol)
   Genes: ERR1022278.contigs.RAST.CDS.1274
   MetaNetX MNXR28727

114. isohexadecanoyl-CDPdiacylglycerol-serine O-phosphatidyltransferase, EC 2.7.8.8
   CDP-1,2-diisohexadecanoylglycerol (14-methyl-pentadecanoyl, iso-C16) + L-serine => CMP + H+ + Phosphatidylserine (14-methyl-pentadecanoyl, iso-C16)  (cytosol)
   Genes: ERR1022278.contigs.RAST.CDS.396
   MetaNetX MNXR28688

115. isohexadecanoyl-phosphatidylserine decarboxylase, EC 4.1.1.65
   H+ + Phosphatidylserine (14-methyl-pentadecanoyl, iso-C16) => CO2 + Phosphatidylethanolamine (14-methyl-pentadecanoyl, iso-C16)  (cytosol)
   Genes: ERR1022278.contigs.RAST.CDS.397
   MetaNetX MNXR28694

116. isoheptadecanoyl-glycerol-3-phosphate O-acyltransferase, EC 2.3.1.15
   Glycerol 3-phosphate + fa11coa, Iso-C17:0 CoA Isoheptadecanoyl-CoA => 1-isoheptadecanoyl-sn-glycerol 3-phosphate (15-methyl-hexadecanoyl, iso-C17) + CoA  (cytosol)
   Genes: ERR1022278.contigs.RAST.CDS.2020 and ERR1022278.contigs.RAST.CDS.2058
   MetaNetX MNXR28662

117. isoheptadecanoyl-1-acylglycerol-3-phosphate O-acyltransferase, EC 2.3.1.51
   1-isoheptadecanoyl-sn-glycerol 3-phosphate (15-methyl-hexadecanoyl, iso-C17) + fa11coa, Iso-C17:0 CoA Isoheptadecanoyl-CoA => CoA + 1,2-diisoheptadecanoyl-sn-glycerol 3-phosphate (15-methyl-hexadecanoyl, iso-C17)  (cytosol)
   Genes: ERR1022278.contigs.RAST.CDS.1604 or ERR1022278.contigs.RAST.CDS.1835
   MetaNetX MNXR28672

118. isoheptadecanoyl-phosphatidate cytidylyltransferase, EC 2.7.7.41
   CTP + H+ + 1,2-diisoheptadecanoyl-sn-glycerol 3-phosphate (15-methyl-hexadecanoyl, iso-C17) => CDP-1,2-diisoheptadecanoylglycerol (15-methyl-hexadecanoyl, iso-C17) + Diphosphate  (cytosol)
   Genes: ERR1022278.contigs.RAST.CDS.2291
   MetaNetX MNXR80501

119. isoheptadecanoyl-CDPdiacylglycerolsn-glycerol-3-phosphate 3-phosphatidyltransferase, EC 2.7.8.5
   CDP-1,2-diisoheptadecanoylglycerol (15-methyl-hexadecanoyl, iso-C17) + Glycerol 3-phosphate => CMP + H+ + Phosphatidylglycerophosphate (15-methyl-hexadecanoyl, iso-C17)  (cytosol)
   Genes: ERR1022278.contigs.RAST.CDS.2163
   MetaNetX MNXR28716

120. isoheptadecanoyl-Phosphatidylglycerophosphate phosphohydrolase, EC 3.1.3.27
   H2O + Phosphatidylglycerophosphate (15-methyl-hexadecanoyl, iso-C17) => Phosphatidylglycerol (15-methyl-hexadecanoyl, iso-C17) + phosphate  (cytosol)
   Genes: ERR1022278.contigs.RAST.CDS.1274
   MetaNetX MNXR28722

121. isoheptadecanoyl-CDPdiacylglycerol-serine O-phosphatidyltransferase, EC 2.7.8.8
   CDP-1,2-diisoheptadecanoylglycerol (15-methyl-hexadecanoyl, iso-C17) + L-serine => CMP + H+ + Phosphatidylserine (15-methyl-hexadecanoyl, iso-C17)  (cytosol)
   Genes: ERR1022278.contigs.RAST.CDS.396
   MetaNetX MNXR28683

122. isoheptadecanoyl-phosphatidylserine decarboxylase, EC 4.1.1.65
   H+ + Phosphatidylserine (15-methyl-hexadecanoyl, iso-C17) => CO2 + Phosphatidylethanolamine (15-methyl-hexadecanoyl, iso-C17)  (cytosol)
   Genes: ERR1022278.contigs.RAST.CDS.397
   MetaNetX MNXR28689

123. glycerol-3-phosphate cytidylyltransferase, EC 2.7.7.39
   CTP + Glycerol 3-phosphate + H+ => CDPglycerol + Diphosphate  (cytosol)
   Genes: ERR1022278.contigs.RAST.CDS.1264
   MetaNetX MNXR99874

124. Glycerol-3-Phosphate Dehydrogenase (NAD), EC 1.1.1.94
   Glycerol 3-phosphate + NAD+ <=> Dihydroxyacetone phosphate + H+ + NADH  (cytosol)
   Genes: ERR1022278.contigs.RAST.CDS.2021
   MetaNetX MNXR2438

125. glycerol-3-phosphate dehydrogenase (NADP), EC 1.1.1.94
   Glycerol 3-phosphate + NADP+ => Dihydroxyacetone phosphate + H+ + NADPH  (cytosol)
   Genes: ERR1022278.contigs.RAST.CDS.2021
   Rhea 11099; KEGG R00844; MetaNetX MNXR99877

126. Phosphatidylserine syntase (n-C14:0), EC 2.7.8.8
   CDP-1,2-ditetradecanoylglycerol + L-serine => CMP + H+ + phosphatidylserine (ditetradecanoyl, n-C14:0)  (cytosol)
   Genes: ERR1022278.contigs.RAST.CDS.396
   MetaNetX MNXR69813

127. Phosphatidylserine decarboxylase (n-C14:0), EC 4.1.1.65
   H+ + phosphatidylserine (ditetradecanoyl, n-C14:0) => CO2 + phosphatidylethanolamine (ditetradecanoyl, n-C14:0)  (cytosol)
   Genes: ERR1022278.contigs.RAST.CDS.397
   MetaNetX MNXR69802

128. Glycerophosphodiester Phosphodiesterase (Glycerophosphocholine), EC 3.1.4.2, 3.1.4.46
   sn-Glycero-3-phosphocholine + H2O => Choline + Glycerol 3-phosphate + H+  (cytosol)
   Genes: ERR1022278.contigs.RAST.CDS.1307
   Rhea 16064; KEGG R01030; MetaNetX MNXR100410

129. Lysophospholipase L1 (2-acylglycerophosphoethanolamine, n-C12:0), EC 3.1.1.5
   1-Acyl-sn-glycero-3-phosphoethanolamine (n-C12:0) + H2O => laurate + sn-Glycero-3-phosphoethanolamine + H+  (cytosol)
   Genes: ERR1022278.contigs.RAST.CDS.152
   MetaNetX MNXR94194

130. Glycerophosphodiester phosphodiesterase (Glycerophosphoethanolamine), EC 3.1.4.46
   sn-Glycero-3-phosphoethanolamine + H2O => Ethanolamine + Glycerol 3-phosphate + H+  (cytosol)
   Genes: ERR1022278.contigs.RAST.CDS.1307
   MetaNetX MNXR2803

131. Lysophospholipase L1 (2-acylglycerophosphoethanolamine, n-C14:0), EC 3.1.1.5
   1-Acyl-sn-glycero-3-phosphoethanolamine (n-C14:0) + H2O => sn-Glycero-3-phosphoethanolamine + H+ + tetradecanoate (n-C14:0)  (cytosol)
   Genes: ERR1022278.contigs.RAST.CDS.152
   MetaNetX MNXR3277

132. Lysophospholipase L1 (2-acylglycerophosphoethanolamine, n-C14:1), EC 3.1.1.5
   1-Acyl-sn-glycero-3-phosphoethanolamine (n-C14:1) + H2O => sn-Glycero-3-phosphoethanolamine + H+ + tetradecenoate (n-C14:1)  (cytosol)
   Genes: ERR1022278.contigs.RAST.CDS.152
   MetaNetX MNXR94195

133. Lysophospholipase L1 (2-acylglycerophosphoethanolamine, n-C16:0), EC 3.1.1.5
   1-Acyl-sn-glycero-3-phosphoethanolamine (n-C16:0) + H2O => sn-Glycero-3-phosphoethanolamine + H+ + Hexadecanoate (n-C16:0)  (cytosol)
   Genes: ERR1022278.contigs.RAST.CDS.152
   MetaNetX MNXR3279

134. Lysophospholipase L1 (2-acylglycerophosphoethanolamine, n-C16:1), EC 3.1.1.5
   1-Acyl-sn-glycero-3-phosphoethanolamine (n-C16:1) + H2O => sn-Glycero-3-phosphoethanolamine + H+ + Hexadecenoate (n-C16:1)  (cytosol)
   Genes: ERR1022278.contigs.RAST.CDS.152
   MetaNetX MNXR94196

135. Lysophospholipase L1 (2-acylglycerophosphoethanolamine, n-C18:0), EC 3.1.1.5
   1-Acyl-sn-glycero-3-phosphoethanolamine (n-C18:0) + H2O => sn-Glycero-3-phosphoethanolamine + H+ + octadecanoate (n-C18:0)  (cytosol)
   Genes: ERR1022278.contigs.RAST.CDS.152
   MetaNetX MNXR80382

136. Lysophospholipase L1 (2-acylglycerophosphoethanolamine, n-C18:1), EC 3.1.1.5
   1-Acyl-sn-glycero-3-phosphoethanolamine (n-C18:1) + H2O => sn-Glycero-3-phosphoethanolamine + H+ + octadecenoate (n-C18:1)  (cytosol)
   Genes: ERR1022278.contigs.RAST.CDS.152
   MetaNetX MNXR80383

137. Lysophospholipase L1 (2-acylglycerophosphoglycerol, n-C12:0), EC 3.1.1.5
   1-Acyl-sn-glycero-3-phosphoglycerol (n-C12:0) + H2O => laurate + Glycerophosphoglycerol + H+  (cytosol)
   Genes: ERR1022278.contigs.RAST.CDS.152
   MetaNetX MNXR94197

138. Glycerophosphodiester phosphodiesterase (Glycerophosphoglycerol), EC 3.1.4.46
   Glycerophosphoglycerol + H2O => Glycerol 3-phosphate + Glycerol + H+  (cytosol)
   Genes: ERR1022278.contigs.RAST.CDS.1307
   MetaNetX MNXR69183

139. Lysophospholipase L1 (2-acylglycerophosphoglycerol, n-C14:0), EC 3.1.1.5
   1-Acyl-sn-glycero-3-phosphoglycerol (n-C14:0) + H2O => Glycerophosphoglycerol + H+ + tetradecanoate (n-C14:0)  (cytosol)
   Genes: ERR1022278.contigs.RAST.CDS.152
   MetaNetX MNXR94198

140. Lysophospholipase L1 (2-acylglycerophosphoglycerol, n-C14:1), EC 3.1.1.5
   1-Acyl-sn-glycero-3-phosphoglycerol (n-C14:1) + H2O => Glycerophosphoglycerol + H+ + tetradecenoate (n-C14:1)  (cytosol)
   Genes: ERR1022278.contigs.RAST.CDS.152
   MetaNetX MNXR94199

141. Lysophospholipase L1 (2-acylglycerophosphoglycerol, n-C16:0), EC 3.1.1.5
   1-Acyl-sn-glycero-3-phosphoglycerol (n-C16:0) + H2O => Glycerophosphoglycerol + H+ + Hexadecanoate (n-C16:0)  (cytosol)
   Genes: ERR1022278.contigs.RAST.CDS.152
   MetaNetX MNXR94200

142. Lysophospholipase L1 (2-acylglycerophosphoglycerol, n-C16:1), EC 3.1.1.5
   1-Acyl-sn-glycero-3-phosphoglycerol (n-C16:1) + H2O => Glycerophosphoglycerol + H+ + Hexadecenoate (n-C16:1)  (cytosol)
   Genes: ERR1022278.contigs.RAST.CDS.152
   MetaNetX MNXR94201

143. Lysophospholipase L1 (2-acylglycerophosphoglycerol, n-C18:0), EC 3.1.1.5
   1-Acyl-sn-glycero-3-phosphoglycerol (n-C18:0) + H2O => Glycerophosphoglycerol + H+ + octadecanoate (n-C18:0)  (cytosol)
   Genes: ERR1022278.contigs.RAST.CDS.152
   MetaNetX MNXR94202

144. Lysophospholipase L1 (2-acylglycerophosphoglycerol, n-C18:1), EC 3.1.1.5
   1-Acyl-sn-glycero-3-phosphoglycerol (n-C18:1) + H2O => Glycerophosphoglycerol + H+ + octadecenoate (n-C18:1)  (cytosol)
   Genes: ERR1022278.contigs.RAST.CDS.152
   MetaNetX MNXR69346

145. Lysophospholipase L2 (2-acylglycerophosphotidate, n-C12:0), EC 3.1.1.5
   2-dodecanoyl-sn-glycerol 3-phosphate + H2O => laurate + Glycerol 3-phosphate + 2 H+  (cytosol)
   Genes: ERR1022278.contigs.RAST.CDS.152
   MetaNetX MNXR69347

146. Lysophospholipase L2 (2-acylglycerophosphotidate, n-C14:0), EC 3.1.1.5
   2-tetradecanoyl-sn-glycerol 3-phosphate + H2O => Glycerol 3-phosphate + 2 H+ + tetradecanoate (n-C14:0)  (cytosol)
   Genes: ERR1022278.contigs.RAST.CDS.152
   MetaNetX MNXR69348

147. Lysophospholipase L2 (2-acylglycerophosphotidate, n-C14:1), EC 3.1.1.5
   2-tetradec-7-enoyl-sn-glycerol 3-phosphate + H2O => Glycerol 3-phosphate + 2 H+ + tetradecenoate (n-C14:1)  (cytosol)
   Genes: ERR1022278.contigs.RAST.CDS.152
   MetaNetX MNXR69349

148. Lysophospholipase L2 (2-acylglycerophosphotidate, n-C16:0), EC 3.1.1.5
   2-hexadecanoyl-sn-glycerol 3-phosphate + H2O => Glycerol 3-phosphate + 2 H+ + Hexadecanoate (n-C16:0)  (cytosol)
   Genes: ERR1022278.contigs.RAST.CDS.152
   MetaNetX MNXR83224

149. Lysophospholipase L2 (2-acylglycerophosphotidate, n-C16:1), EC 3.1.1.5
   2-hexadec-9-enoyl-sn-glycerol 3-phosphate + H2O => Glycerol 3-phosphate + 2 H+ + Hexadecenoate (n-C16:1)  (cytosol)
   Genes: ERR1022278.contigs.RAST.CDS.152
   MetaNetX MNXR80385

150. Lysophospholipase L2 (2-acylglycerophosphotidate, n-C18:0), EC 3.1.1.5
   2-octadecanoyl-sn-glycerol 3-phosphate + H2O => Glycerol 3-phosphate + 2 H+ + octadecanoate (n-C18:0)  (cytosol)
   Genes: ERR1022278.contigs.RAST.CDS.152
   MetaNetX MNXR83225

151. Lysophospholipase L2 (2-acylglycerophosphotidate, n-C18:1), EC 3.1.1.5
   2-octadec-11-enoyl-sn-glycerol 3-phosphate + H2O => Glycerol 3-phosphate + 2 H+ + octadecenoate (n-C18:1)  (cytosol)
   Genes: ERR1022278.contigs.RAST.CDS.152
   MetaNetX MNXR69352

152. Lysophospholipase L2 (2-acylglycerophosphoethanolamine, n-C12:0), EC 3.1.1.5
   2-Acyl-sn-glycero-3-phosphoethanolamine (n-C12:0) + H2O => laurate + sn-Glycero-3-phosphoethanolamine + H+  (cytosol)
   Genes: ERR1022278.contigs.RAST.CDS.152
   MetaNetX MNXR94217

153. Lysophospholipase L2 (2-acylglycerophosphoethanolamine, n-C14:0), EC 3.1.1.5
   2-Acyl-sn-glycero-3-phosphoethanolamine (n-C14:0) + H2O => sn-Glycero-3-phosphoethanolamine + H+ + tetradecanoate (n-C14:0)  (cytosol)
   Genes: ERR1022278.contigs.RAST.CDS.152
   MetaNetX MNXR3312

154. Lysophospholipase L2 (2-acylglycerophosphoethanolamine, n-C14:1), EC 3.1.1.5
   2-Acyl-sn-glycero-3-phosphoethanolamine (n-C14:1) + H2O => sn-Glycero-3-phosphoethanolamine + H+ + tetradecenoate (n-C14:1)  (cytosol)
   Genes: ERR1022278.contigs.RAST.CDS.152
   MetaNetX MNXR94218

155. Lysophospholipase L2 (2-acylglycerophosphoethanolamine, n-C16:0), EC 3.1.1.5
   2-Acyl-sn-glycero-3-phosphoethanolamine (n-C16:0) + H2O => sn-Glycero-3-phosphoethanolamine + H+ + Hexadecanoate (n-C16:0)  (cytosol)
   Genes: ERR1022278.contigs.RAST.CDS.152
   MetaNetX MNXR69370

156. Lysophospholipase L2 (2-acylglycerophosphoethanolamine, n-C16:1), EC 3.1.1.5
   2-Acyl-sn-glycero-3-phosphoethanolamine (n-C16:1) + H2O => sn-Glycero-3-phosphoethanolamine + H+ + Hexadecenoate (n-C16:1)  (cytosol)
   Genes: ERR1022278.contigs.RAST.CDS.152
   MetaNetX MNXR94219

157. Lysophospholipase L2 (2-acylglycerophosphoethanolamine, n-C18:0), EC 3.1.1.5
   2-Acyl-sn-glycero-3-phosphoethanolamine (n-C18:0) + H2O => sn-Glycero-3-phosphoethanolamine + H+ + octadecanoate (n-C18:0)  (cytosol)
   Genes: ERR1022278.contigs.RAST.CDS.152
   MetaNetX MNXR69371

158. Lysophospholipase L2 (2-acylglycerophosphoethanolamine, n-C18:1), EC 3.1.1.5
   2-Acyl-sn-glycero-3-phosphoethanolamine (n-C18:1) + H2O => sn-Glycero-3-phosphoethanolamine + H+ + octadecenoate (n-C18:1)  (cytosol)
   Genes: ERR1022278.contigs.RAST.CDS.152
   MetaNetX MNXR94220

159. Lysophospholipase L2 (2-acylglycerophosphoglycerol, n-C12:0), EC 3.1.1.5
   2-Acyl-sn-glycero-3-phosphoglycerol (n-C12:0) + H2O => laurate + Glycerophosphoglycerol + H+  (cytosol)
   Genes: ERR1022278.contigs.RAST.CDS.152
   MetaNetX MNXR94221

160. Lysophospholipase L2 (2-acylglycerophosphoglycerol, n-C14:0), EC 3.1.1.5
   2-Acyl-sn-glycero-3-phosphoglycerol (n-C14:0) + H2O => Glycerophosphoglycerol + H+ + tetradecanoate (n-C14:0)  (cytosol)
   Genes: ERR1022278.contigs.RAST.CDS.152
   MetaNetX MNXR94222

161. Lysophospholipase L2 (2-acylglycerophosphoglycerol, n-C14:1), EC 3.1.1.5
   2-Acyl-sn-glycero-3-phosphoglycerol (n-C14:1) + H2O => Glycerophosphoglycerol + H+ + tetradecenoate (n-C14:1)  (cytosol)
   Genes: ERR1022278.contigs.RAST.CDS.152
   MetaNetX MNXR94223

162. Lysophospholipase L2 (2-acylglycerophosphoglycerol, n-C16:0), EC 3.1.1.5
   2-Acyl-sn-glycero-3-phosphoglycerol (n-C16:0) + H2O => Glycerophosphoglycerol + H+ + Hexadecanoate (n-C16:0)  (cytosol)
   Genes: ERR1022278.contigs.RAST.CDS.152
   MetaNetX MNXR94224

163. Lysophospholipase L2 (2-acylglycerophosphoglycerol, n-C16:1), EC 3.1.1.5
   2-Acyl-sn-glycero-3-phosphoglycerol (n-C16:1) + H2O => Glycerophosphoglycerol + H+ + Hexadecenoate (n-C16:1)  (cytosol)
   Genes: ERR1022278.contigs.RAST.CDS.152
   MetaNetX MNXR94225

164. Lysophospholipase L2 (2-acylglycerophosphoglycerol, n-C18:0), EC 3.1.1.5
   2-Acyl-sn-glycero-3-phosphoglycerol (n-C18:0) + H2O => Glycerophosphoglycerol + H+ + octadecanoate (n-C18:0)  (cytosol)
   Genes: ERR1022278.contigs.RAST.CDS.152
   MetaNetX MNXR94226

165. Lysophospholipase L2 (2-acylglycerophosphoglycerol, n-C18:1), EC 3.1.1.5
   2-Acyl-sn-glycero-3-phosphoglycerol (n-C18:1) + H2O => Glycerophosphoglycerol + H+ + octadecenoate (n-C18:1)  (cytosol)
   Genes: ERR1022278.contigs.RAST.CDS.152
   MetaNetX MNXR94227

Subsystem: Glycerophospholipid metabolism